# Cardiolipin Biosynthesis CL(13:0/13:0/i-15:0/21:0) (SMP0665882)

Organism: Rattus norvegicus
Category: Metabolite Pathway / Metabolic
Propagated by homology from SMP0225381

## Description
Cardiolipin (CL) is an important component of the inner mitochondrial membrane where it constitutes about 20% of the total lipid composition. It is essential for the optimal function of numerous enzymes that are involved in mitochondrial energy metabolism (Wikipedia). Cardiolipin biosynthesis occurs mainly in the mitochondria, but there also exists an alternative synthesis route for CDP-diacylglycerol that takes place in the endoplasmic reticulum. This second route may supplement this pathway. All membrane-localized enzymes are coloured dark green in the image. First, dihydroxyacetone phosphate (or glycerone phosphate) from glycolysis is used by the cytosolic enzyme glycerol-3-phosphate dehydrogenase [NAD(+)] to synthesize sn-glycerol 3-phosphate. Second, the mitochondrial outer membrane enzyme glycerol-3-phosphate acyltransferase esterifies an acyl-group to the sn-1 position of sn-glycerol 3-phosphate to form 1-acyl-sn-glycerol 3-phosphate (lysophosphatidic acid or LPA). Third, the enzyme 1-acyl-sn-glycerol-3-phosphate acyltransferase converts LPA into phosphatidic acid (PA or 1,2-diacyl-sn-glycerol 3-phosphate) by esterifying an acyl-group to the sn-2 position of the glycerol backbone. PA is then transferred to the inner mitochondrial membrane to continue cardiolipin synthesis. Fourth, magnesium-dependent phosphatidate cytidylyltransferase catalyzes the conversion of PA into CDP-diacylglycerol. Fifth, CDP-diacylglycerol--glycerol-3-phosphate 3-phosphatidyltransferase synthesizes phosphatidylglycerophosphate (PGP). Sixth, phosphatidylglycerophosphatase and protein-tyrosine phosphatase dephosphorylates PGP to form phosphatidylglycerol (PG). Last, cardiolipin synthase catalyzes the synthesis of cardiolipin by transferring a phosphatidyl group from a second CDP-diacylglycerol to PG. It requires a divalent metal cation cofactor.

## References
PMID 15057822, PMID 22673903, PMID 15489334, PMID 15632090